SRR9220721.asm1 (Gibbons-Lab/2021_microbiome_course_data): Murein Recycling
Organism: an organism or community that the file does not name
38 reactions and 46 genes.
The model file names no subsystems; reactions are grouped by the subsystem or pathway that their identifiers have in BiGG, VMH, KEGG or MetaCyc, so a group may be only a fragment of its pathway.

1. D-alanine-D-alanine dipeptidase (ALAALAD), EC 3.4.13.22
   D-Alanyl-D-alanine + H2O => 2 D-Alanine  (cytosol)
   Genes: k141_120_93 or k141_27_6

2. Murein D,D-endopeptidase (murein3px4p) (periplasm) (MDDEP2pp)
   H2O + Two disacharide linked murein units, tripeptide crosslinked tetrapeptide (A2pm->D-ala) (middle of chain) => Two linked disacharide tetrapeptide and tripeptide murein units (uncrosslinked, middle of chain)  (periplasm)
   Genes: k141_120_87 or k141_122_165 or k141_149_141 or k141_149_343 or k141_160_147 or k141_206_116 or k141_206_75

3. Murein lytic transglycosylase (murein4p3p) (periplasm) (MLTGY2pp)
   Two linked disacharide tetrapeptide and tripeptide murein units (uncrosslinked, middle of chain) => N-Acetyl-D-glucosamine(anhydrous)N-Acetylmuramyl-tripeptide + N-Acetyl-D-glucosamine(anhydrous)N-Acetylmuramyl-tetrapeptide  (periplasm)
   Genes: k141_158_24 or k141_186_108 or k141_202_12 or k141_202_185 or k141_202_299 or k141_2_110 or k141_55_49 or k141_72_2

4. N-Acetyl-D-glucosamine(anhydrous)N-Acetylmuramyl-tripeptide amidase (periplasm) (AGM3PApp)
   N-Acetyl-D-glucosamine(anhydrous)N-Acetylmuramyl-tripeptide + H2O => L-alanine-D-glutamate-meso-2,6-diaminoheptanedioate + N-Acetyl-D-glucosamine(anhydrous)N-Acetylmuramic acid  (periplasm)
   Genes: k141_160_65 or k141_195_37 or k141_202_184 or k141_40_27

5. Tripeptide (LalaDgluMdap) transport via ABC system (periplasm) (3PEPTabcpp)
   L-alanine-D-glutamate-meso-2,6-diaminoheptanedioate [periplasm] + ATP [cytosol] + H2O [cytosol] => L-alanine-D-glutamate-meso-2,6-diaminoheptanedioate [cytosol] + ADP [cytosol] + H+ [cytosol] + Phosphate [cytosol]
   Genes: k141_206_70 or k141_206_71 or k141_206_72 or k141_206_73 or (k141_206_70 and k141_206_71 and k141_206_72 and k141_206_73) or (k141_17_12 and k141_17_13 and k141_17_14 and k141_17_15 and k141_17_16) or (k141_17_12 and k141_17_13 and k141_17_14 and k141_17_15 and k141_28_67)

6. L-alanyl-gamma-D-glutamyl-meso-diaminopimelate hydrolase (LADGMDH)
   L-alanine-D-glutamate-meso-2,6-diaminoheptanedioate + H2O => Meso-2,6-Diaminoheptanedioate + L-alanine-D-glutamate  (cytosol)
   Genes: k141_28_63

7. L-alanyl-gamma-glutamate epimerase (ALAGLUE), EC 5.1.1.20
   L-alanine-D-glutamate <=> L-alanine-L-glutamate  (cytosol)
   Genes: k141_28_62

8. L-alanyl-gamma-L-glutamate peptidase (LALGP), EC 3.4.13.18
   L-alanine-L-glutamate + H2O => L-Alanine + L-Glutamate  (cytosol)
   Genes: k141_111_14 or k141_140_2 or k141_196_54

9. UDP-N-acetylmuramate:L-alanyl-gamma-D-glutamyl-meso-diaminopimelate ligase (UM3PL)
   L-alanine-D-glutamate-meso-2,6-diaminoheptanedioate + ATP + UDP-N-acetylmuramate => ADP + H+ + Phosphate + UDP-N-acetylmuramoyl-L-alanyl-D-gamma-glutamyl-meso-2,6-diaminopimelate  (cytosol)
   Genes: k141_111_40

10. GlcNAc-anhMurNAc transport in via proton symport (periplasm) (AGMt2pp)
   N-Acetyl-D-glucosamine(anhydrous)N-Acetylmuramic acid [periplasm] + H+ [periplasm] => N-Acetyl-D-glucosamine(anhydrous)N-Acetylmuramic acid [cytosol] + H+ [cytosol]
   Genes: k141_120_146

11. N-Acetyl-D-glucosamine(anhydrous)N-Acetylmuramyl beta -1,4-N-acetylglucosaminidase (AGMH)
   N-Acetyl-D-glucosamine(anhydrous)N-Acetylmuramic acid + H2O => N-Acetyl-D-glucosamine + 1,6-anhydrous-N-Acetylmuramate  (cytosol)
   Genes: k141_120_114 or k141_72_12

12. N-acetylglucosamine kinase (ACGAMK), EC 2.7.1.59
   N-Acetyl-D-glucosamine + ATP => N-Acetyl-D-glucosamine 6-phosphate + ADP + H+  (cytosol)
   Genes: k141_72_24

13. 1,6-anhydrous-N-Acetylmuramate kinase (ANHMK)
   1,6-anhydrous-N-Acetylmuramate + ATP + H2O => N-acetylmuramate 6-phosphate + ADP + H+  (cytosol)
   Genes: k141_149_358

14. GlcNAc-anhMurNAc tripeptide transport in via proton symport (periplasm) (AGM3Pt2pp)
   N-Acetyl-D-glucosamine(anhydrous)N-Acetylmuramyl-tripeptide [periplasm] + H+ [periplasm] => N-Acetyl-D-glucosamine(anhydrous)N-Acetylmuramyl-tripeptide [cytosol] + H+ [cytosol]
   Genes: k141_120_146

15. N-Acetyl-D-glucosamine(anhydrous)N-Acetylmuramyl-tripeptide amidase (AGM3PA)
   N-Acetyl-D-glucosamine(anhydrous)N-Acetylmuramyl-tripeptide + H2O => L-alanine-D-glutamate-meso-2,6-diaminoheptanedioate + N-Acetyl-D-glucosamine(anhydrous)N-Acetylmuramic acid  (cytosol)
   Genes: k141_186_223 or k141_202_184

16. N-Acetyl-D-glucosamine(anhydrous)N-Acetylmuramyl-tripeptide beta -1,4-N-acetylglucosaminidase (AGM3PH)
   N-Acetyl-D-glucosamine(anhydrous)N-Acetylmuramyl-tripeptide + H2O => N-Acetyl-D-glucosamine + 1,6-anhydrous-N-Acetylmuramyl-tripeptide  (cytosol)
   Genes: k141_120_114 or k141_72_12

17. Anhydrous-N-Acetylmuramyl-tripeptide amidase (AM3PA)
   1,6-anhydrous-N-Acetylmuramyl-tripeptide + H2O => L-alanine-D-glutamate-meso-2,6-diaminoheptanedioate + 1,6-anhydrous-N-Acetylmuramate  (cytosol)
   Genes: k141_186_223 or k141_202_184

18. N-Acetyl-D-glucosamine(anhydrous)N-Acetylmuramyl-tetrapeptide amidase (periplasm) (AGM4PApp)
   N-Acetyl-D-glucosamine(anhydrous)N-Acetylmuramyl-tetrapeptide + H2O => L-alanine-D-glutamate-meso-2,6-diaminoheptanedioate-D-alanine + N-Acetyl-D-glucosamine(anhydrous)N-Acetylmuramic acid  (periplasm)
   Genes: k141_160_65 or k141_195_37 or k141_202_184 or k141_40_27

19. Tetrapeptide L,D-carboxypeptidase (periplasm) (4PCPpp)
   L-alanine-D-glutamate-meso-2,6-diaminoheptanedioate-D-alanine + H2O => L-alanine-D-glutamate-meso-2,6-diaminoheptanedioate + D-Alanine  (periplasm)
   Genes: k141_206_75

20. Tetrapeptide (LalaDgluMdapDala) transport via ABC system (periplasm) (4PEPTabcpp)
   L-alanine-D-glutamate-meso-2,6-diaminoheptanedioate-D-alanine [periplasm] + ATP [cytosol] + H2O [cytosol] => L-alanine-D-glutamate-meso-2,6-diaminoheptanedioate-D-alanine [cytosol] + ADP [cytosol] + H+ [cytosol] + Phosphate [cytosol]
   Genes: k141_206_70 or k141_206_71 or k141_206_72 or k141_206_73 or (k141_17_12 and k141_17_13 and k141_17_14 and k141_17_15) or (k141_206_70 and k141_206_71 and k141_206_72 and k141_206_73) or (k141_17_12 and k141_17_13 and k141_17_14 and k141_17_15 and k141_17_16)

21. Tetrapeptide L,D-carboxypeptidase (4PCP)
   L-alanine-D-glutamate-meso-2,6-diaminoheptanedioate-D-alanine + H2O => L-alanine-D-glutamate-meso-2,6-diaminoheptanedioate + D-Alanine  (cytosol)
   Genes: k141_55_50

22. UDP-N-acetylmuramate:L-alanyl-gamma-D-glutamyl-meso-diaminopimelate-D-alanine ligase (UM4PL)
   L-alanine-D-glutamate-meso-2,6-diaminoheptanedioate-D-alanine + ATP + UDP-N-acetylmuramate => ADP + H+ + Phosphate + UDP-N-acetylmuramoyl-L-alanyl-D-gamma-glutamyl-meso-2,6-diaminopimelate-D-alanine  (cytosol)
   Genes: k141_111_40

23. UDP-N-acetylmuramoyl-L-alanyl-D-gamma-glutamyl-meso-2,6-diaminopimelate-D-alanine L,D-carboxypeptidase (UM4PCP)
   H2O + UDP-N-acetylmuramoyl-L-alanyl-D-gamma-glutamyl-meso-2,6-diaminopimelate-D-alanine => D-Alanine + UDP-N-acetylmuramoyl-L-alanyl-D-gamma-glutamyl-meso-2,6-diaminopimelate  (cytosol)
   Genes: k141_55_50

24. N-Acetyl-D-glucosamine(anhydrous)N-Acetylmuramyl-tetrapeptide L,D-carboxypeptidase (periplasmic) (AGM4PCPpp)
   N-Acetyl-D-glucosamine(anhydrous)N-Acetylmuramyl-tetrapeptide + H2O => D-Alanine + N-Acetyl-D-glucosamine(anhydrous)N-Acetylmuramyl-tripeptide  (periplasm)
   Genes: k141_206_75

25. GlcNAc-anhMurNAc tetrapeptide transport in via proton symport (periplasm) (AGM4Pt2pp)
   N-Acetyl-D-glucosamine(anhydrous)N-Acetylmuramyl-tetrapeptide [periplasm] + H+ [periplasm] => N-Acetyl-D-glucosamine(anhydrous)N-Acetylmuramyl-tetrapeptide [cytosol] + H+ [cytosol]
   Genes: k141_120_146

26. N-Acetyl-D-glucosamine(anhydrous)N-Acetylmuramyl-tetrapeptide amidase (AGM4PA)
   N-Acetyl-D-glucosamine(anhydrous)N-Acetylmuramyl-tetrapeptide + H2O => L-alanine-D-glutamate-meso-2,6-diaminoheptanedioate-D-alanine + N-Acetyl-D-glucosamine(anhydrous)N-Acetylmuramic acid  (cytosol)
   Genes: k141_186_223 or k141_202_184

27. N-Acetyl-D-glucosamine(anhydrous)N-Acetylmuramyl-tetrapeptide L,D-carboxypeptidase (AGM4PCP)
   N-Acetyl-D-glucosamine(anhydrous)N-Acetylmuramyl-tetrapeptide + H2O => D-Alanine + N-Acetyl-D-glucosamine(anhydrous)N-Acetylmuramyl-tripeptide  (cytosol)
   Genes: k141_55_50

28. N-Acetyl-D-glucosamine(anhydrous)N-Acetylmuramyl-tetrapeptide beta -1,4-N-acetylglucosaminidase (AGM4PH)
   N-Acetyl-D-glucosamine(anhydrous)N-Acetylmuramyl-tetrapeptide + H2O => N-Acetyl-D-glucosamine + 1,6-anhydrous-N-Acetylmuramyl-tetrapeptide  (cytosol)
   Genes: k141_120_114 or k141_72_12

29. Anhydrous-N-Acetylmuramyl-tetrapeptide amidase (AM4PA)
   1,6-anhydrous-N-Acetylmuramyl-tetrapeptide + H2O => L-alanine-D-glutamate-meso-2,6-diaminoheptanedioate-D-alanine + 1,6-anhydrous-N-Acetylmuramate  (cytosol)
   Genes: k141_186_223 or k141_202_184

30. Anhydrous-N-Acetylmuramyl-tetrapeptide L,D-carboxypeptidase (AM4PCP)
   1,6-anhydrous-N-Acetylmuramyl-tetrapeptide + H2O => D-Alanine + 1,6-anhydrous-N-Acetylmuramyl-tripeptide  (cytosol)
   Genes: k141_55_50

31. Murein D,D-endopeptidase (murein5px4p) (periplasm) (MDDEP3pp)
   H2O + Two disacharide linked murein units, pentapeptide crosslinked tetrapeptide (A2pm->D-ala) (middle of chain) => Two linked disacharide pentapeptide and tetrapeptide murein units (uncrosslinked, middle of chain)  (periplasm)
   Genes: k141_120_87 or k141_122_165 or k141_149_141 or k141_149_343 or k141_160_147 or k141_206_116 or k141_206_75

32. Murein D,D-endopeptidase (murein4px4px4p) (periplasm) (MDDEP4pp)
   H2O + Three disacharide linked murein units (tetrapeptide crosslinked tetrapeptide (A2pm->D-ala) & tetrapeptide corsslinked tetrapeptide (A2pm->D-ala)) (middle of chain) => Three disacharide linked murein units (tetrapeptide crosslinked tetrapeptide (A2pm->D-ala), one uncrosslinked tetrapaptide) (middle of chain)  (periplasm)
   Genes: k141_120_87 or k141_122_165 or k141_149_141 or k141_149_343 or k141_160_147 or k141_206_116 or k141_206_75

33. Murein lytic transglycosylase (murein4px4p4p) (periplasm) (MLTGY4pp)
   Three disacharide linked murein units (tetrapeptide crosslinked tetrapeptide (A2pm->D-ala), one uncrosslinked tetrapaptide) (middle of chain) => N-Acetyl-D-glucosamine(anhydrous)N-Acetylmuramyl-tetrapeptide + Two disacharide linked murein units, tetrapeptide corsslinked tetrapeptide (A2pm->D-ala) (middle of chain)  (periplasm)
   Genes: k141_158_24 or k141_186_108 or k141_202_12 or k141_202_185 or k141_202_299 or k141_2_110 or k141_55_49 or k141_72_2

34. Murein D,D-endopeptidase (murein4px4p) (periplasm) (MDDEP1pp)
   H2O + Two disacharide linked murein units, tetrapeptide corsslinked tetrapeptide (A2pm->D-ala) (middle of chain) => Two linked disacharide tetrapeptide murein units (uncrosslinked, middle of chain)  (periplasm)
   Genes: k141_120_87 or k141_122_165 or k141_149_141 or k141_149_343 or k141_160_147 or k141_206_116 or k141_206_75

35. Murein lytic transglycosylase (murein4p4p) (periplasm) (MLTGY1pp)
   Two linked disacharide tetrapeptide murein units (uncrosslinked, middle of chain) => 2 N-Acetyl-D-glucosamine(anhydrous)N-Acetylmuramyl-tetrapeptide  (periplasm)
   Genes: k141_158_24 or k141_186_108 or k141_202_12 or k141_202_185 or k141_202_299 or k141_2_110 or k141_55_49 or k141_72_2

36. Murein L,D-endopeptidase (murein3px3p) (periplasm) (MLDEP1pp)
   H2O + Two disacharide linked murein units, tripeptide crosslinked tripeptide (A2pm->A2pm) (middle of chain) => Two linked disacharide tripeptide murein units (uncrosslinked, middle of chain)  (periplasm)
   Genes: k141_149_141 or k141_149_234 or k141_160_14 or k141_160_147

37. Murein lytic transglycosylase (murein3p3p) (periplasm) (MLTGY3pp)
   Two linked disacharide tripeptide murein units (uncrosslinked, middle of chain) => 2 N-Acetyl-D-glucosamine(anhydrous)N-Acetylmuramyl-tripeptide  (periplasm)
   Genes: k141_158_24 or k141_186_108 or k141_202_12 or k141_202_185 or k141_202_299 or k141_2_110 or k141_55_49 or k141_72_2

38. Murein L,D-endopeptidase (murein5px3p) (periplasm) (MLDEP2pp)
   H2O + Two disacharide linked murein units, pentapeptide corsslinked tripeptide (A2pm->A2pm) (middle of chain) => Two linked disacharide pentapeptide and tripeptide murein units (uncrosslinked, middle of chain)  (periplasm)
   Genes: k141_149_141 or k141_149_234 or k141_160_14 or k141_160_147